One subsystem of L_lactis_310 (DriesClose/Validation-PaRMMoSaHN), a genome-scale metabolic model of an organism or community that the file does not name: 3 reactions and 1 gene.

1. S-Adenosyl-L-methionine:caffeoyl-CoA 3-O-methyltransferase, EC 2.1.1.104
   S-Adenosyl-L-methionine + Caffeoyl-CoA <-> H+ + S-Adenosyl-homocysteine + Feruloyl-CoA  (cytosol)
   Genes: MAHDIM_09730

2. S-adenosyl-L-methionine:caffeoyl-CoA 3-O-methyltransferase, EC 2.1.1.104
   S-Adenosyl-L-methionine + 5-Hydroxyferuloyl-CoA <-> 2 H+ + S-Adenosyl-homocysteine + Sinapoyl-CoA  (cytosol)
   Genes: MAHDIM_09730

3. Ferulate:CoA ligase (AMP-forming), EC 6.2.1.34
   ATP + CoA + Ferulate -> PPi + H+ + AMP + Feruloyl-CoA  (cytosol)

Subsystem: avenanthramide biosynthesis